AGORA2 Acinetobacter baumannii TCDC AB0715: Butanoate metabolism
Organism: Acinetobacter baumannii TCDC AB0715
12 reactions and 24 genes.

1. Acetyl-CoA:acetoacetyl-CoA transferase, reversible, EC 2.8.3.8
   Acetoacetyl-CoA + Acetate ⇌ Acetoacetate + Acetyl-CoA  (cytosol)
   Genes: Acinetobacter_baumannii_TCDC_AB0715__.RAST.CDS.2073 and unknown gene
   MetaNetX MNXR340

2. acetoin dehydrogenase complex, EC 2.3.1.190
   (R)-Acetoin + CoA + NAD+ ⇌ Acetaldehyde + Acetyl-CoA + H+ + NADH  (cytosol)
   Genes: Acinetobacter_baumannii_TCDC_AB0715__.RAST.CDS.2042 and Acinetobacter_baumannii_TCDC_AB0715__.RAST.CDS.2039 and Acinetobacter_baumannii_TCDC_AB0715__.RAST.CDS.2041 and Acinetobacter_baumannii_TCDC_AB0715__.RAST.CDS.2040
   MetaNetX MNXR9077

3. Acetyl-CoA:butyrate-CoA transferase, reversible, EC 2.8.3.8
   Acetate + Butanoyl-CoA ⇌ Acetyl-CoA + Butyrate  (cytosol)
   Genes: unknown gene and Acinetobacter_baumannii_TCDC_AB0715__.RAST.CDS.2073
   MetaNetX MNXR980

4. acyl-CoA dehydrogenase (hexanoyl-CoA), EC 1.3.8.1
   H+ + trans-Hex-2-enoyl-CoA + NADH ⇌ Hexanoyl-CoA (n-C6:0CoA) + NAD+  (cytosol)
   Genes: Acinetobacter_baumannii_TCDC_AB0715__.RAST.CDS.2849 or Acinetobacter_baumannii_TCDC_AB0715__.RAST.CDS.2793 or Acinetobacter_baumannii_TCDC_AB0715__.RAST.CDS.3580 or Acinetobacter_baumannii_TCDC_AB0715__.RAST.CDS.3618 or Acinetobacter_baumannii_TCDC_AB0715__.RAST.CDS.2296 or Acinetobacter_baumannii_TCDC_AB0715__.RAST.CDS.148
   MetaNetX MNXR413

5. R R butanediol dehydrogenase, EC 1.1.1.4
   R R 2 3 Butanediol + NAD+ ⇌ (R)-Acetoin + H+ + NADH  (cytosol)
   Genes: Acinetobacter_baumannii_TCDC_AB0715__.RAST.CDS.2044
   MetaNetX MNXR79587

6. Hydroxymethylglutaryl-CoA lyase, EC 4.1.3.4
   Hydroxymethylglutaryl-CoA → Acetoacetate + Acetyl-CoA  (cytosol)
   Genes: Acinetobacter_baumannii_TCDC_AB0715__.RAST.CDS.1647
   MetaNetX MNXR2984

7. malate decarboxylating oxidoreductase (decarboxylating), EC 1.1.1.83
   D-Malate + NAD+ → CO2 + NADH + Pyruvate  (cytosol)
   Genes: Acinetobacter_baumannii_TCDC_AB0715__.RAST.CDS.867 and Acinetobacter_baumannii_TCDC_AB0715__.RAST.CDS.867
   MetaNetX MNXR3382

8. acetoacetyl-CoA reductase reversible
   Acetoacetyl-CoA + H+ + NADPH → (S)-3-hydroxybutanoyl-CoA(4-) + NADP+  (cytosol)
   Genes: Acinetobacter_baumannii_TCDC_AB0715__.RAST.CDS.1633

9. (S)-3-Hydroxybutanoyl-coa[c] 3-epimerase, EC 5.1.2.3
   (S)-3-hydroxybutanoyl-CoA(4-) ⇌ (R)-3-hydroxybutanoyl-CoA(4-)  (cytosol)
   Genes: Acinetobacter_baumannii_TCDC_AB0715__.RAST.CDS.376 or Acinetobacter_baumannii_TCDC_AB0715__.RAST.CDS.3474
   MetaNetX MNXR6494

10. (S,S)-Butane-2,3-diol:NAD+ oxidoreductase, EC 1.1.1.76
   (S,S)-2,3-Butanediol + NAD+ ⇌ (S)-Acetoin + H+ + NADH  (cytosol)
   Genes: Acinetobacter_baumannii_TCDC_AB0715__.RAST.CDS.2044 or Acinetobacter_baumannii_TCDC_AB0715__.RAST.CDS.2043
   MetaNetX MNXR7182

11. acyl-CoA dehydrogenase (butanoyl-CoA), EC 1.3.8.1
   crotonoyl-CoA(4-) + H+ + NADH ⇌ Butanoyl-CoA + NAD+  (cytosol)
   Genes: (Acinetobacter_baumannii_TCDC_AB0715__.RAST.CDS.2793 or Acinetobacter_baumannii_TCDC_AB0715__.RAST.CDS.2849 or Acinetobacter_baumannii_TCDC_AB0715__.RAST.CDS.3580 or Acinetobacter_baumannii_TCDC_AB0715__.RAST.CDS.3618 or Acinetobacter_baumannii_TCDC_AB0715__.RAST.CDS.2296 or Acinetobacter_baumannii_TCDC_AB0715__.RAST.CDS.148) or (Acinetobacter_baumannii_TCDC_AB0715__.RAST.CDS.140 or Acinetobacter_baumannii_TCDC_AB0715__.RAST.CDS.2662 or Acinetobacter_baumannii_TCDC_AB0715__.RAST.CDS.1625 or Acinetobacter_baumannii_TCDC_AB0715__.RAST.CDS.1636 or Acinetobacter_baumannii_TCDC_AB0715__.RAST.CDS.2257)
   MetaNetX MNXR410

12. acyl-CoA dehydrogenase (butanoyl-CoA)
   Butanoyl-CoA + FAD → crotonoyl-CoA(4-) + FADH2  (cytosol)
   Genes: Acinetobacter_baumannii_TCDC_AB0715__.RAST.CDS.1651